Terpenoid backbone biosynthesis in Salmonella enterica subsp enterica serovar Paratyphi C strain
Subsystem of AGORA2 Salmonella enterica subsp enterica serovar Paratyphi C strain, a genome-scale metabolic model of Salmonella enterica subsp enterica serovar Paratyphi C strain, version 2.01. It holds 19 reactions and 18 genes.

reaction | equation | compartment | EC | gene rule | PMID
DXPS: 1-deoxy-D-xylulose 5-phosphate synthase | Glyceraldehyde 3-phosphate + proton + Pyruvate => Carbon dioxide + 1-deoxy-D-xylulose 5-phosphate | cytosol | 4.1.3.37 | 476213.4.491.peg | -
DXPRIr: 1-deoxy-D-xylulose reductoisomerase, reversible | 1-deoxy-D-xylulose 5-phosphate + proton + Nicotinamide adenine dinucleotide phosphate - reduced <=> 2-C-methyl-D-erythritol 4-phosphate + Nicotinamide adenine dinucleotide phosphate | cytosol | 1.1.1.267 | SPC_RS01120 or WP_000811905.1 | -
MEPCT: 2-C-methyl-D-erythritol 4-phosphate cytidylyltransferase | 2-C-methyl-D-erythritol 4-phosphate + CTP + proton => 4-(cytidine 5-diphospho)-2-C-methyl-D-erythritol + Diphosphate | cytosol | 2.7.7.60 | SPC_RS14835 or WP_000741645.1 | -
CDPMEK: 4-(cytidine 5-diphospho)-2-C-methyl-D-erythritol kinase | 4-(cytidine 5-diphospho)-2-C-methyl-D-erythritol + ATP => 2-phospho-4-(cytidine 5-diphospho)-2-C-methyl-D-erythritol + ADP + proton | cytosol | 2.7.1.148 | SPC_RS09730 | -
MECDPS: 2-C-methyl-D-erythritol 2,4-cyclodiphosphate synthase | 2-phospho-4-(cytidine 5-diphospho)-2-C-methyl-D-erythritol => 2-C-methyl-D-erythritol 2,4-cyclodiphosphate + CMP | cytosol | 4.6.1.12 | SPC_RS14830 or WP_001219244.1 | -
MECDPDH2: 2C-methyl-D-erythritol 2,4 cyclodiphosphate dehydratase | 2-C-methyl-D-erythritol 2,4-cyclodiphosphate + Nicotinamide adenine dinucleotide - reduced => 1-hydroxy-2-methyl-2-(E)-butenyl 4-diphosphate + Water + Nicotinamide adenine dinucleotide | cytosol | 1.17.7.1 | SPC_RS05590 | -
DMPPS: 1-hydroxy-2-methyl-2-(E)-butenyl 4-diphosphate reductase (dmpp) | 1-hydroxy-2-methyl-2-(E)-butenyl 4-diphosphate + proton + Nicotinamide adenine dinucleotide - reduced => Dimethylallyl diphosphate + Water + Nicotinamide adenine dinucleotide | cytosol | 1.17.1.2 | WP_001166425.1 or SPC_RS00240 | -
DMADPMAT: Dimethylallyl-diphosphate:aspulvinone-E dimethylallyltransferase | Aspulvinone E + 2 Dimethylallyl diphosphate <=> Aspulvinone H + 2 Diphosphate | cytosol | - | SPC_RS21405 | -
DMPPS2r: 4-hydroxy-3-methylbut-2-enyl diphosphate reductase (NADP), reversible | 1-hydroxy-2-methyl-2-(E)-butenyl 4-diphosphate + proton + Nicotinamide adenine dinucleotide phosphate - reduced <=> Dimethylallyl diphosphate + Water + Nicotinamide adenine dinucleotide phosphate | cytosol | 1.17.1.2 | WP_001166425.1 or SPC_RS00240 | -
LCNGDMAT: dimethylallyl-diphosphate:leachianone-G 2-dimethylallyltransferase | Dimethylallyl diphosphate + Leachianone G <=> Diphosphate + Sophoraflavanone G | cytosol | - | SPC_RS22480 | -
NGNDMAT: dimethylallyl-diphosphate:naringenin 8-dimethylallyltransferase | Dimethylallyl diphosphate + Naringenin <=> Flavaprenin + Diphosphate | cytosol | - | SPC_RS20895 or WP_000139639.1 | -
IPDPS: 1-hydroxy-2-methyl-2-(E)-butenyl 4-diphosphate reductase (ipdp) | 1-hydroxy-2-methyl-2-(E)-butenyl 4-diphosphate + proton + Nicotinamide adenine dinucleotide - reduced => Water + Isopentenyl diphosphate + Nicotinamide adenine dinucleotide | cytosol | 1.17.1.2 | SPC_RS00240 or WP_001166425.1 | -
GGTT: geranylgeranyltranstransferase | 2-trans,6-trans,10-trans-geranylgeranyl diphosphate(3-) + Isopentenyl diphosphate => all-trans-Pentaprenyl diphosphate + Diphosphate | cytosol | 2.5.1.81 | SPC_RS16760 or WP_001047354.1 | -
PPTT: trans-pentaprenyltranstransferase | Isopentenyl diphosphate + all-trans-Pentaprenyl diphosphate => all-trans-Hexaprenyl diphosphate + Diphosphate | cytosol | 2.5.1.90 | SPC_RS16760 or WP_001047354.1 | -
HEXTT: trans-hexaprenyltranstransferase | all-trans-Hexaprenyl diphosphate + Isopentenyl diphosphate => all-trans-Heptaprenyl diphosphate + Diphosphate | cytosol | 2.5.1.30 | WP_001047354.1 or SPC_RS16760 | -
HETT: all-trans-Heptaprenyltransferase | all-trans-Heptaprenyl diphosphate + Isopentenyl diphosphate => all-trans-Octaprenyl diphosphate + Diphosphate | cytosol | 2.5.1.90 | SPC_RS16760 or WP_001047354.1 | -
IPDPS2: isopentenyl-diphosphateNAD(P)+ oxidoreductase | 1-hydroxy-2-methyl-2-(E)-butenyl 4-diphosphate + proton + Nicotinamide adenine dinucleotide phosphate - reduced => Water + Isopentenyl diphosphate + Nicotinamide adenine dinucleotide phosphate | cytosol | 1.17.1.2 | WP_001166425.1 or SPC_RS00240 | -
PCYSOR: S-prenyl-L-cysteine:oxygen oxidoreductase | Water + O2 + Prenyl-L-cysteine => L-cysteine + Hydrogen peroxide + Prenal | cytosol | - | WP_000051467.1 | -
SDPNPT: solanesyl-diphosphate:4-hydroxybenzoate nonaprenyltransferase | 4-hydroxybenzoate + all-trans-Nonaprenyl diphosphate; solanesyl diphosphate <=> Nonaprenyl-4-hydroxybenzoate + Diphosphate | cytosol | - | SPC_RS21405 | -

Genes: SPC_RS09730, SPC_RS21405, WP_001166425.1, SPC_RS00240, SPC_RS01120, WP_000811905.1, 476213.4.491.peg, SPC_RS16760, WP_001047354.1, SPC_RS22480, SPC_RS05590, SPC_RS14830, WP_001219244.1, SPC_RS14835, WP_000741645.1, SPC_RS20895, WP_000139639.1, WP_000051467.1